One subsystem of Phenylobacterium-zucineum (paromita98/RECONSTRUCTION-OF-GENOME-SCALE-METABOLIC-MODEL), a genome-scale metabolic model of Phenylobacterium zucineum: 4 reactions and 9 genes.

reaction | equation | compartment | EC | gene rule | PMID
Acetyl-CoA:acetyl-CoA C-acetyltransferase | 2 Acetyl-CoA <-> CoA + Acetoacetyl-CoA | cytosol | 2.3.1.9 | NC_011144_1_1249111_1247864 or NC_011144_1_2245783_2244569 or NC_011144_1_2677146_2675965 or NC_011144_1_2871891_2870728 or NC_011144_1_3651534_3652730 or NC_011144_1_438655_439815 or NC_011144_1_840349_839177 | -
Isopentenyl-diphosphate delta3-delta2-isomerase | Isopentenyldiphosphate <-> DMAPP | cytosol | 5.3.3.2 | - | -
butanoyl-CoA:acetyl-CoA C-butanoyltransferase | Acetyl-CoA + Butyryl-CoA <-> CoA + 3-Oxohexanoyl-CoA | cytosol | 2.3.1.9, 2.3.1.16 | NC_011144_1_3651537_3652730 or NC_011144_1_438649_439815 | -
Isopentenyl phosphate isomerase | Isopentenyl phosphate <-> DMAP | cytosol | 5.3.3.2 | - | -

Subsystem: mevalonate pathway III (archaea)